Vitamin B6 metabolism in Escherichia coli DEC10B
Subsystem of AGORA2 Escherichia coli DEC10B, a genome-scale metabolic model of Escherichia coli DEC10B, version 2.01. It holds 15 reactions and 19 genes.

reaction | equation | compartment | EC | gene rule | PMID
E4PD: Erythrose 4-phosphate dehydrogenase | D-Erythrose 4-phosphate + H2O + NAD+ <=> 4-Phospho-D-erythronate + 2 H+ + NADH | cytosol | 1.2.1.72 | 868181.3.2423.peg | -
PERD: Erythronate 4-phosphate (4per) dehydrogenase | 4-Phospho-D-erythronate + NAD+ <=> H+ + NADH + 2-Oxo-3-hydroxy-4-phosphobutanoate | cytosol | 1.1.1.290 | 868181.3.3604_3.peg or 868181.3.4231_4.peg | -
OHPBAT: O-Phospho-4-hydroxy-L-threonine:2-oxoglutarate aminotransferase | L-glutamate + 2-Oxo-3-hydroxy-4-phosphobutanoate <=> 2-Oxoglutarate + O-Phospho-4-hydroxy-L-threonine | cytosol | 2.6.1.52 | 868181.3.1458.peg | -
4HTHRS: 4-Hydroxy-L-threonine synthase | H2O + O-Phospho-4-hydroxy-L-threonine => 4-Hydroxy-L-threonine + phosphate | cytosol | 4.2.3.1 | BE88_RS01410 or WP_000781063.1 | -
PHTHRDH: NAD-dependent threonine 4-phosphate dehydrogenase | NAD+ + O-Phospho-4-hydroxy-L-threonine <=> 2-Amino-3-oxo-4-phosphonooxybutyrate + H+ + NADH | cytosol | 1.1.1.262 | 868181.3.329_6.peg | -
AMOPBHL: 4-hydroxythreonine-4-phosphate dehydrogenase | 2-Amino-3-oxo-4-phosphonooxybutyrate + H+ => 3-Amino-2-oxopropyl phosphate + CO2 | cytosol | 1.1.1.262 | BE88_RS01675 or WP_000241259.1 | -
PDX5PSYN: pyridoxine 5-phosphate synthase | 3-Amino-2-oxopropyl phosphate + 1-deoxy-D-xylulose 5-phosphate => 2 H2O + H+ + Pyridoxine 5-phosphate + phosphate | cytosol | 2.6.99.2 | 868181.3.3945.peg | -
PDX5PO: Pyridoxine 5-Phosphate Oxidase | O2 + Pyridoxine 5-phosphate => Hydrogen peroxide + Pyridoxal 5-phosphate | cytosol | 1.4.3.5 | 868181.3.2671.peg | -
PYDXPP: Pyridoxal 5-Phosphate Phosphatase | H2O + Pyridoxal 5-phosphate => phosphate + Pyridoxal | cytosol | 3.1.3.74 | 868181.3.1152_16.peg | -
PYDXK: Pyridoxal Kinase | ATP + Pyridoxal => ADP + H+ + Pyridoxal 5-phosphate | cytosol | 2.7.1.35 | 868181.3.2669_11.peg or 868181.3.3745_11.peg | -
PDX5PO2: pyridoxine 5-phosphate oxidase (anaerboic | NAD+ + Pyridoxine 5-phosphate => H+ + NADH + Pyridoxal 5-phosphate | cytosol | 1.4.3.5 | - | -
POTOR: 4-(phosphonooxy)threonine:NAD oxidoreductase | NAD+ + O-Phospho-4-hydroxy-L-threonine <=> 3-Amino-2-oxopropyl phosphate + CO2 + NADH | cytosol | - | WP_000241259.1 or BE88_RS01675 | -
PYDAMK: Pyridoxamine Kinase | ATP + Pyridoxamine => ADP + H+ + Pyridoxamine 5-phosphate | cytosol | 2.7.1.35 | (BE88_RS18570 or BE88_RS13195) or (WP_000241648.1 or BE88_RS01405) | -
PYAM5POr: Pyridoxamine 5-Phosphate Oxidase | H2O + O2 + Pyridoxamine 5-phosphate => Hydrogen peroxide + Ammonium + Pyridoxal 5-phosphate | cytosol | 1.4.3.5 | BE88_RS13205 | -
PYDXNK: Pyridoxine Kinase | ATP + Pyridoxine => ADP + H+ + Pyridoxine 5-phosphate | cytosol | 2.7.1.35 | (BE88_RS18570 or BE88_RS13195) or (WP_000241648.1 or BE88_RS01405) | -

Genes: BE88_RS01410, WP_000781063.1, BE88_RS01675, WP_000241259.1, 868181.3.2423.peg, 868181.3.1458.peg, 868181.3.2671.peg, 868181.3.3945.peg, 868181.3.3604_3.peg, 868181.3.4231_4.peg, 868181.3.329_6.peg, BE88_RS13205, BE88_RS18570, BE88_RS13195, WP_000241648.1, BE88_RS01405, 868181.3.2669_11.peg, 868181.3.3745_11.peg, 868181.3.1152_16.peg